Organism: Homo sapiens
Category: Metabolic

## Reactions and transport
1. NADH + Dihydroxyacetone phosphate + Hydrogen Ion => NAD + Glycerol 3-phosphate; catalyst: Glycerol-3-phosphate dehydrogenase [NAD(+)], cytoplasmic (GPD1)
2. Pentadecanoyl-CoA + Glycerol 3-phosphate => Coenzyme A + LPA(15:0/0:0); catalyst: Glycerol-3-phosphate acyltransferase 1, mitochondrial (GPAM)
3. Dihomo-gamma-Linolenoyl-CoA + LPA(15:0/0:0) => Coenzyme A + PA(15:0/20:3(8Z,11Z,14Z)); catalyst: 1-acyl-sn-glycerol-3-phosphate acyltransferase alpha (AGPAT1)
4. PA(15:0/20:3(8Z,11Z,14Z)) + Water => DG(15:0/20:3(8Z,11Z,14Z)/0:0) + Phosphate; catalyst: Phosphatidate phosphatase LPIN1 (LPIN1)
5. DG(15:0/20:3(8Z,11Z,14Z)/0:0) + Adrenoyl-CoA => Coenzyme A + TG(15:0/20:3(8Z,11Z,14Z)/22:4(7Z,10Z,13Z,16Z)); catalyst: Diacylglycerol O-acyltransferase 1 (DGAT1)

## Linked pathways
Glycolysis via Dihydroxyacetone phosphate

## Proteins
Glycerol-3-phosphate acyltransferase 1, mitochondrial (GPAM, Q9HCL2); Glycerol-3-phosphate dehydrogenase [NAD(+)], cytoplasmic (GPD1, P21695); 1-acyl-sn-glycerol-3-phosphate acyltransferase alpha (AGPAT1, Q99943); Diacylglycerol O-acyltransferase 1 (DGAT1, O75907); Phosphatidate phosphatase LPIN1 (LPIN1, Q14693)

## Metabolites
Adrenoyl-CoA; Coenzyme A; DG(15:0/20:3(8Z,11Z,14Z)/0:0); Dihomo-gamma-Linolenoyl-CoA; Dihydroxyacetone phosphate; Glycerol 3-phosphate; Hydrogen Ion; LPA(15:0/0:0); NAD; NADH; PA(15:0/20:3(8Z,11Z,14Z)); Pentadecanoyl-CoA; Phosphate; TG(15:0/20:3(8Z,11Z,14Z)/22:4(7Z,10Z,13Z,16Z)); Water

## Description
A triglyceride (TG, triacylglycerol, TAG, or triacylglyceride) is an ester derived from glycerol and three fatty acids. Triglycerides are the main constituents of body fat in humans and other animals, as well as vegetable fat. They are also present in the blood to enable the bidirectional transference of adipose fat and blood glucose from the liver, and are a major component of human skin oils. (Wikipedia) De novo biosynthesis of triglycerides is also known as the phosphatidic acid pathway, and it is mainly associated with the liver and adipose tissue. All membrane-localized enzymes are coloured dark green in the image. First, dihydroxyacetone phosphate (or glycerone phosphate) from glycolysis is used by the cytosolic enzyme glycerol-3-phosphate dehydrogenase [NAD(+)] to synthesize sn-glycerol 3-phosphate. Second, the mitochondrial outer membrane enzyme glycerol-3-phosphate acyltransferase esterifies an acyl-group to the sn-1 position of sn-glycerol 3-phosphate to form 1-acyl-sn-glycerol 3-phosphate (lysophosphatidic acid or LPA). The next three steps are localized to the endoplasmic reticulum membrane. The enzyme 1-acyl-sn-glycerol-3-phosphate acyltransferase converts LPA into phosphatidic acid (1,2-diacyl-sn-glycerol 3-phosphate) by esterifying an acyl-group to the sn-2 position of the glycerol backbone. Next, magnesium-dependent phosphatidate phosphatase catalyzes the conversion of phosphatidic acid into diacylglycerol. Last, the enzyme diacylglycerol O-acyltransferase synthesizes triacylglycerol from diacylglycerol and a fatty acyl-CoA.

## References
PMID 18238778, PMID 21873652, PMID 16214399, PMID 8944226, PMID 24549054, PMID 7772607, PMID 14702039, PMID 17974005

Pathway: De Novo Triacylglycerol Biosynthesis TG(15:0/20:3(8Z,11Z,14Z)/22:4(7Z,10Z,13Z,16Z)) (SMP0032699, PW033599)